Cholesterol metabolism in Escherichia coli FDA505
Subsystem of AGORA2 Escherichia coli FDA505, a genome-scale metabolic model of Escherichia coli FDA505, version 2.01. It holds 5 reactions and 6 genes.

- Dimethylallyl diphosphate + Isopentenyl diphosphate => Geranyl diphosphate + Diphosphate in the cytosol. Dimethylallyltranstransferase (EC 2.5.1.1), encoded by unknown genes and (WP_001047341.1 or ECFDA505_RS06395) and (WP_000347215.1 or ECFDA505_RS22350).
- Geranyl diphosphate + Isopentenyl diphosphate => Farnesyl diphosphate + Diphosphate in the cytosol. Geranyltranstransferase (EC 2.5.1.10), encoded by ((WP_000347215.1 or ECFDA505_RS22350) and (ECFDA505_RS06395 or WP_001047341.1) and unknown genes or (WP_000347215.1 or ECFDA505_RS22350).
- Farnesyl diphosphate + Isopentenyl diphosphate => 2-trans,6-trans,10-trans-geranylgeranyl diphosphate(3-) + Diphosphate in the cytosol. Farnesyltranstransferase (EC 2.5.1.29), encoded by WP_001047341.1 or ECFDA505_RS06395.
- Farnesyl diphosphate + Isopentenyl diphosphate => Diphosphate + trans,trans,cis-Geranylgeranyl diphosphate in the cytosol. Farnesyltranstransferase (Trans, Trans, Cis-Geranylgeranyl Diphosphate-Generating) (EC 2.5.1.-), encoded by ECFDA505_RS23720.
- H+ + NADH + O2 + squalene => (S)-2,3-epoxysqualene + H2O + NAD+ in the cytosol. Squalene epoxidase (nad[c]), encoded by WP_000649830.1.